AGORA2 Shigella sonnei 4822 66: Terpenoid backbone biosynthesis
Organism: Shigella sonnei 4822 66
15 reactions and 9 genes.

1. 1-deoxy-D-xylulose 5-phosphate synthase (DXPS), EC 4.1.3.37
   Glyceraldehyde 3-phosphate + proton + Pyruvate -> Carbon dioxide + 1-deoxy-D-xylulose 5-phosphate  (cytosol)
   Genes: 766164.3.413.peg
   MetaNetX MNXR55306

2. 1-deoxy-D-xylulose reductoisomerase, reversible (DXPRIr), EC 1.1.1.267
   1-deoxy-D-xylulose 5-phosphate + proton + Nicotinamide adenine dinucleotide phosphate - reduced <-> 2-C-methyl-D-erythritol 4-phosphate + Nicotinamide adenine dinucleotide phosphate  (cytosol)
   Genes: BD96_RS20100
   MetaNetX MNXR1818

3. 2-C-methyl-D-erythritol 4-phosphate cytidylyltransferase (MEPCT), EC 2.7.7.60
   2-C-methyl-D-erythritol 4-phosphate + CTP + proton -> 4-(cytidine 5-diphospho)-2-C-methyl-D-erythritol + Diphosphate  (cytosol)
   Genes: BD96_RS08190
   MetaNetX MNXR69431

4. 4-(cytidine 5-diphospho)-2-C-methyl-D-erythritol kinase (CDPMEK), EC 2.7.1.148
   4-(cytidine 5-diphospho)-2-C-methyl-D-erythritol + ATP -> 2-phospho-4-(cytidine 5-diphospho)-2-C-methyl-D-erythritol + ADP + proton  (cytosol)
   Genes: BD96_RS12010
   MetaNetX MNXR1102

5. 2-C-methyl-D-erythritol 2,4-cyclodiphosphate synthase (MECDPS), EC 4.6.1.12
   2-phospho-4-(cytidine 5-diphospho)-2-C-methyl-D-erythritol -> 2-C-methyl-D-erythritol 2,4-cyclodiphosphate + CMP  (cytosol)
   Genes: BD96_RS08195
   MetaNetX MNXR3474

6. 2C-methyl-D-erythritol 2,4 cyclodiphosphate dehydratase (MECDPDH2), EC 1.17.7.1
   2-C-methyl-D-erythritol 2,4-cyclodiphosphate + Nicotinamide adenine dinucleotide - reduced -> 1-hydroxy-2-methyl-2-(E)-butenyl 4-diphosphate + Water + Nicotinamide adenine dinucleotide  (cytosol)
   Genes: BD96_RS09585
   MetaNetX MNXR55700

7. 1-hydroxy-2-methyl-2-(E)-butenyl 4-diphosphate reductase (dmpp) (DMPPS), EC 1.17.1.2
   1-hydroxy-2-methyl-2-(E)-butenyl 4-diphosphate + proton + Nicotinamide adenine dinucleotide - reduced -> Dimethylallyl diphosphate + Water + Nicotinamide adenine dinucleotide  (cytosol)
   Genes: BD96_RS20820
   MetaNetX MNXR68731

8. 4-hydroxy-3-methylbut-2-enyl diphosphate reductase (NADP), reversible (DMPPS2r), EC 1.17.1.2
   1-hydroxy-2-methyl-2-(E)-butenyl 4-diphosphate + proton + Nicotinamide adenine dinucleotide phosphate - reduced <-> Dimethylallyl diphosphate + Water + Nicotinamide adenine dinucleotide phosphate  (cytosol)
   Genes: BD96_RS20820
   MetaNetX MNXR71767

9. 1-hydroxy-2-methyl-2-(E)-butenyl 4-diphosphate reductase (ipdp) (IPDPS), EC 1.17.1.2
   1-hydroxy-2-methyl-2-(E)-butenyl 4-diphosphate + proton + Nicotinamide adenine dinucleotide - reduced -> Water + Isopentenyl diphosphate + Nicotinamide adenine dinucleotide  (cytosol)
   Genes: BD96_RS20820
   MetaNetX MNXR55660

10. geranylgeranyltranstransferase (GGTT), EC 2.5.1.81
   2-trans,6-trans,10-trans-geranylgeranyl diphosphate(3-) + Isopentenyl diphosphate -> all-trans-Pentaprenyl diphosphate + Diphosphate  (cytosol)
   Genes: BD96_RS06065
   MetaNetX MNXR71442

11. trans-pentaprenyltranstransferase (PPTT), EC 2.5.1.90
   Isopentenyl diphosphate + all-trans-Pentaprenyl diphosphate -> all-trans-Hexaprenyl diphosphate + Diphosphate  (cytosol)
   Genes: BD96_RS06065
   MetaNetX MNXR74519

12. trans-hexaprenyltranstransferase (HEXTT), EC 2.5.1.30
   all-trans-Hexaprenyl diphosphate + Isopentenyl diphosphate -> all-trans-Heptaprenyl diphosphate + Diphosphate  (cytosol)
   Genes: BD96_RS06065
   MetaNetX MNXR69238

13. all-trans-Heptaprenyltransferase (HETT), EC 2.5.1.90
   all-trans-Heptaprenyl diphosphate + Isopentenyl diphosphate -> all-trans-Octaprenyl diphosphate + Diphosphate  (cytosol)
   Genes: BD96_RS06065
   MetaNetX MNXR74518

14. isopentenyl-diphosphateNAD(P)+ oxidoreductase (IPDPS2), EC 1.17.1.2
   1-hydroxy-2-methyl-2-(E)-butenyl 4-diphosphate + proton + Nicotinamide adenine dinucleotide phosphate - reduced -> Water + Isopentenyl diphosphate + Nicotinamide adenine dinucleotide phosphate  (cytosol)
   Genes: BD96_RS20820
   MetaNetX MNXR57060

15. solanesyl-diphosphate:4-hydroxybenzoate nonaprenyltransferase (SDPNPT)
   4-hydroxybenzoate + all-trans-Nonaprenyl diphosphate; solanesyl diphosphate <-> Nonaprenyl-4-hydroxybenzoate + Diphosphate  (cytosol)
   Genes: BD96_RS01760

Genes: BD96_RS12010, BD96_RS20820, BD96_RS20100, 766164.3.413.peg, BD96_RS06065, BD96_RS09585, BD96_RS08195, BD96_RS08190, BD96_RS01760